One subsystem of Arnold2014_WT_Cntl_Loopless_100140 (HAHerrmann/FluxSamplingCol0Fum2), a genome-scale metabolic model of Arabidopsis thaliana: 4 reactions and 10 genes.

- Adenosine triphosphate + Adenosine -> Adenosine diphosphate + H+, proton + Adenosine 5-phosphate in the cytosol. ADN kinase (EC 2.7.1.20), encoded by ADK1 [AT3G09820] or ADK2 [AT5G03300].
- Adenosine + H2O, water -> Adenine + H+, proton + Ribose in the cytosol. ADN nucleosidase (EC 3.2.2.7), encoded by URH1 [AT2G36310].
- 5-Phosphoribosyl 1-pyrophosphate + Adenine -> Diphosphate, Pyrophosphate + Adenosine 5-phosphate in the cytosol. AD PRPP-transferase (EC 2.4.2.7), encoded by 2*(APT4 [AT4G12440] or APT5 [AT5G11160] or APT3 [AT4G22570] or APT1 [AT1G27450] or APT2 [AT1G80050]).
- Ribose + Adenosine triphosphate -> H+, proton + Adenosine diphosphate + Ribose 5-phosphate in the chloroplast. Ribokinase (EC 2.7.1.15), encoded by AT1G17160.

Subsystem: ADN salvage